AGORA2 Comamonas testosteroni S44: Alanine and aspartate metabolism
Organism: Comamonas testosteroni S44
9 reactions and 22 genes.

1. Alanine Racemase, EC 5.1.1.1
   L-alanine ⇌ D-alanine  (cytosol)
   Genes: 563045.3.4643.peg

2. D-alanine--D-alanine ligase (EC 6.3.2.4)
   2 D-alanine + ATP → ADP + D-Alanyl-D-alanine + H+ + phosphate  (cytosol)

3. D-Amino acid dehydrogenase, EC 1.4.99.1
   D-alanine + FAD + H2O → FADH2 + Ammonium + Pyruvate  (cytosol)
   Genes: CTS44_RS16505 or CTS44_RS09780 or CTS44_RS09855

4. ala-L[c]:3-oxopropanoate aminotransferase, EC 2.6.1.18
   2-methyl-3-oxopropanoate + L-alanine ⇌ (S)-3-aminoisobutyric acid + Pyruvate  (cytosol)
   Genes: CTS44_RS13665

5. L-Asparagine Amidohydrolase / Cyanoamino Acid Metabolism / Nitrogen Metabolism Ec:3.5.1.1 Ec:3.5.1.38
   L-asparagine + H2O → L-aspartate + Ammonium  (cytosol)
   Genes: 563045.3.2160_15.peg or 563045.3.946_15.peg

6. Argininosuccinate Synthase, EC 6.3.4.5
   L-aspartate + ATP + L-citrulline → AMP + N(omega)-(L-Arginino)succinate + H+ + Diphosphate  (cytosol)
   Genes: 563045.3.41_23.peg

7. Argininosuccinate Lyase, EC 4.3.2.1
   N(omega)-(L-Arginino)succinate ⇌ L-arginine + Fumarate  (cytosol)
   Genes: 563045.3.2702_25.peg or 563045.3.3337_26.peg

8. L-aspartase, EC 4.3.1.1
   L-aspartate → Fumarate + Ammonium  (cytosol)
   Genes: CTS44_RS18180 or CTS44_RS01180

9. Aspartate Transaminase, EC 2.6.1.1
   2-Oxoglutarate + L-aspartate ⇌ L-glutamate + Oxaloacetate  (cytosol)
   Genes: 563045.3.2140.peg or 563045.3.2608.peg or 563045.3.3176.peg or 563045.3.3177.peg or 563045.3.3390.peg or 563045.3.409.peg or 563045.3.5029.peg or 563045.3.641.peg or 563045.3.805.peg or 563045.3.914.peg

Genes: 563045.3.4643.peg, 563045.3.2702_25.peg, 563045.3.3337_26.peg, 563045.3.41_23.peg, CTS44_RS18180, CTS44_RS01180, 563045.3.2140.peg, 563045.3.2608.peg, 563045.3.3176.peg, 563045.3.3177.peg, 563045.3.3390.peg, 563045.3.409.peg, 563045.3.5029.peg, 563045.3.641.peg, 563045.3.805.peg, 563045.3.914.peg, CTS44_RS16505, CTS44_RS09780, CTS44_RS09855, CTS44_RS13665, 563045.3.2160_15.peg, 563045.3.946_15.peg